One subsystem of Ec_iAF1260 (abdoudesouki/ccFBApy), a genome-scale metabolic model of Escherichia coli str. K-12 substr. MG1655: 50 reactions and 93 genes.
The model file names no subsystems; reactions are grouped by the subsystem or pathway that their identifiers have in BiGG, VMH, KEGG or MetaCyc, so a group may be only a fragment of its pathway.

1. ATP synthase four protons for one ATP periplasm, EC 3.6.3.14
   ADP [cytosol] + Phosphate [cytosol] + 4 H [periplasm] <=> ATP [cytosol] + H2O [cytosol] + 3 H [cytosol]
   Genes: (atpF and atpE and atpB and atpC and atpD and atpG and atpA and atpH) or (atpF and atpE and atpB and atpC and atpD and atpG and atpA and atpH and atpI)

2. gamma butyrobetainyl CoA carnitine CoA transferase, EC 2.8.3.21
   gamma butyrobetainyl CoA + L Carnitine <=> L Carnitinyl CoA + gamma butyrobetaine  (cytosol)
   Genes: caiB

3. carnitine CoA racemase, EC 5.1.1
   L Carnitinyl CoA <=> D carnitinyl CoA  (cytosol)
   Genes: caiD

4. crotonobetainyl CoA carnitine CoA transferase, EC 2.8.3.21
   L Carnitine + crotonobetainyl CoA <=> L Carnitinyl CoA + crotonobetaine  (cytosol)
   Genes: caiB

5. Carnityl CoA dehydratse, EC 4.2.1.149
   L Carnitinyl CoA <=> H2O + crotonobetainyl CoA  (cytosol)
   Genes: caiD

6. Crotonobetaine CoA Ligase
   ATP + Coenzyme A + crotonobetaine => ADP + Phosphate + crotonobetainyl CoA  (cytosol)
   Genes: caiC

7. Carnitine CoA Ligase
   ATP + Coenzyme A + L Carnitine => ADP + Phosphate + L Carnitinyl CoA  (cytosol)
   Genes: caiC

8. D Carnitine CoA Ligase
   ATP + Coenzyme A + D Carnitine => ADP + Phosphate + D carnitinyl CoA  (cytosol)
   Genes: caiC

9. cytochrome oxidase bd ubiquinol 8 2 protons periplasm
   2 H [cytosol] + 0.5 O2 [cytosol] + Ubiquinol 8 [cytosol] => H2O [cytosol] + 2 H [periplasm] + Ubiquinone 8 [cytosol]
   Genes: (appC and appB) or (cydA and cydB)

10. cytochrome oxidase bo3 ubiquinol 8 4 protons periplasm
   4 H [cytosol] + 0.5 O2 [cytosol] + Ubiquinol 8 [cytosol] => H2O [cytosol] + 4 H [periplasm] + Ubiquinone 8 [cytosol]
   Genes: cyoD and cyoC and cyoB and cyoA

11. formate dehydrogenase quinone 8 periplasm
   2 H [cytosol] + Ubiquinone 8 [cytosol] + Formate [periplasm] => H [periplasm] + CO2 [cytosol] + Ubiquinol 8 [cytosol]
   Genes: (fdoI and fdoH and fdoG) or (fdnG and fdnH and fdnI)

12. glycerol 3 phosphate dehydrogenase ubiquinone 8
   Ubiquinone 8 + Glycerol 3 phosphate => Ubiquinol 8 + Dihydroxyacetone phosphate  (cytosol)
   Genes: (glpA and glpB and glpC) or glpD

13. Glucose dehydrogenase ubiquinone 8 as acceptor periplasm
   H2O [periplasm] + Ubiquinone 8 [cytosol] + D Glucose [periplasm] => H [periplasm] + Ubiquinol 8 [cytosol] + D Gluconate [periplasm]
   Genes: yliI or gcd

14. hydrogenase ubiquinone 8 2 protons periplasm
   2 H [cytosol] + Ubiquinone 8 [cytosol] + H2 [cytosol] => 2 H [periplasm] + Ubiquinol 8 [cytosol]
   Genes: (hyaA and hyaB and hyaC) or (hybC and hybO) or (hycG and hycF and hycE and hycD and hycC and hycB)

15. D lactate dehydrogenase
   D Lactate + Ubiquinone 8 => Pyruvate + Ubiquinol 8  (cytosol)
   Genes: dld

16. pyruvate oxidase
   H2O + Pyruvate + Ubiquinone 8 => CO2 + Acetate + Ubiquinol 8  (cytosol)
   Genes: poxB

17. L Lactate dehydrogenase ubiquinone, EC 1.1.2.3
   Ubiquinone 8 + L Lactate => Pyruvate + Ubiquinol 8  (cytosol)
   Genes: lldD

18. NADH dehydrogenase ubiquinone 8 3 protons periplasm, EC 1.6.5.3
   4 H [cytosol] + Nicotinamide adenine dinucleotide reduced [cytosol] + Ubiquinone 8 [cytosol] => 3 H [periplasm] + Nicotinamide adenine dinucleotide [cytosol] + Ubiquinol 8 [cytosol]
   Genes: nuoN and nuoM and nuoL and nuoK and nuoJ and nuoI and nuoH and nuoG and nuoF and nuoE and nuoC and nuoB and nuoA

19. NADH dehydrogenase ubiquinone 8
   H + Nicotinamide adenine dinucleotide reduced + Ubiquinone 8 => Nicotinamide adenine dinucleotide + Ubiquinol 8  (cytosol)
   Genes: ndh

20. NADPH Quinone Reductase Ubiquinone 8
   H + Nicotinamide adenine dinucleotide phosphate reduced + Ubiquinone 8 => Nicotinamide adenine dinucleotide phosphate + Ubiquinol 8  (cytosol)
   Genes: mdaB

21. NAD transhydrogenase, EC 1.6.1.1, 1.6.1.2, 1.6.1.3
   Nicotinamide adenine dinucleotide + Nicotinamide adenine dinucleotide phosphate reduced => Nicotinamide adenine dinucleotide reduced + Nicotinamide adenine dinucleotide phosphate  (cytosol)
   Genes: sthA or (pntB and pntA)

22. Nitrate reductase Ubiquinol 8 periplasm
   2 H [cytosol] + Ubiquinol 8 [cytosol] + Nitrate [cytosol] => H2O [cytosol] + 2 H [periplasm] + Ubiquinone 8 [cytosol] + Nitrite [cytosol]
   Genes: (narV and narW and narY and narZ) or (narG and narH and narJ and narI)

23. nitrite Reductase NADH, EC 1.7.1.15, 1.7.1.4
   5 H + 3 Nicotinamide adenine dinucleotide reduced + Nitrite => 2 H2O + 3 Nicotinamide adenine dinucleotide + Ammonium  (cytosol)
   Genes: nirB and nirD

24. quinol monooxygenase Ubiquinol 8
   2 O2 + Ubiquinol 8 => 2 H + Ubiquinone 8 + 2 Superoxide anion  (cytosol)
   Genes: ygiN

25. succinate dehydrogenase irreversible
   Ubiquinone 8 + Succinate => Fumarate + Ubiquinol 8  (cytosol)
   Genes: sdhC and sdhD and sdhA and sdhB

26. NAD P transhydrogenase periplasm, EC 1.6.1.1
   2 H [periplasm] + Nicotinamide adenine dinucleotide reduced [cytosol] + Nicotinamide adenine dinucleotide phosphate [cytosol] => 2 H [cytosol] + Nicotinamide adenine dinucleotide [cytosol] + Nicotinamide adenine dinucleotide phosphate reduced [cytosol]
   Genes: pntB and pntA

27. thioredoxin reductase NADPH, EC 1.6.4.5, 1.8.1.9
   H + Nicotinamide adenine dinucleotide phosphate reduced + Oxidized thioredoxin => Nicotinamide adenine dinucleotide phosphate + Reduced thioredoxin  (cytosol)
   Genes: (trxA and trxB and trxB) or trxC

28. cytochrome oxidase bd menaquinol 8 2 protons periplasm
   2 H [cytosol] + 0.5 O2 [cytosol] + Menaquinol 8 [cytosol] => H2O [cytosol] + 2 H [periplasm] + Menaquinone 8 [cytosol]
   Genes: appC and appB

29. Formate Dehydrogenase menaquinone 8 periplasm
   2 H [cytosol] + Menaquinone 8 [cytosol] + Formate [periplasm] => H [periplasm] + CO2 [cytosol] + Menaquinol 8 [cytosol]
   Genes: (fdnG and fdnH and fdnI) or (fdoI and fdoH and fdoG)

30. Dimethyl sulfoxide reductase Menaquinol 8
   Menaquinol 8 + Dimethyl sulfoxide => H2O + Menaquinone 8 + Dimethyl sulfide  (cytosol)
   Genes: (ynfE and ynfF and ynfG and ynfH) or (dmsA and dmsB and dmsC)

31. glycerol 3 phosphate dehydrogenase menaquinone 8
   Menaquinone 8 + Glycerol 3 phosphate => Menaquinol 8 + Dihydroxyacetone phosphate  (cytosol)
   Genes: glpA and glpB and glpC

32. Dimethyl sulfoxide reductase Menaquinol 8 periplasm
   Menaquinol 8 [cytosol] + Dimethyl sulfoxide [periplasm] => H2O [periplasm] + Menaquinone 8 [cytosol] + Dimethyl sulfide [periplasm]
   Genes: torZ and torY

33. Hydrogenase menaquinone8 2 protons periplasm
   2 H [cytosol] + Menaquinone 8 [cytosol] + H2 [cytosol] => 2 H [periplasm] + Menaquinol 8 [cytosol]
   Genes: (hyaA and hyaB and hyaC) or (hybC and hybO)

34. Nitrate reductase Menaquinol 8 periplasm
   2 H [cytosol] + Menaquinol 8 [cytosol] + Nitrate [cytosol] => H2O [cytosol] + 2 H [periplasm] + Menaquinone 8 [cytosol] + Nitrite [cytosol]
   Genes: (narV and narW and narY and narZ) or (narG and narH and narJ and narI)

35. L Lactate dehydrogenase menaquinone, EC 1.1.2.3
   Menaquinone 8 + L Lactate => Pyruvate + Menaquinol 8  (cytosol)
   Genes: lldD

36. quinol monooxygenase menaquinol 8
   2 O2 + Menaquinol 8 => 2 H + Menaquinone 8 + 2 Superoxide anion  (cytosol)
   Genes: ygiN

37. NADH dehydrogenase menaquinone 8 0 protons
   H + Nicotinamide adenine dinucleotide reduced + Menaquinone 8 => Nicotinamide adenine dinucleotide + Menaquinol 8  (cytosol)
   Genes: ndh

38. Trimethylamine N oxide reductase menaquinol 8
   H + Menaquinol 8 + Trimethylamine N oxide => H2O + Menaquinone 8 + trimethylamine  (cytosol)
   Genes: (ynfE and ynfF and ynfG and ynfH) or (dmsA and dmsB and dmsC)

39. NADH dehydrogenase menaquinone 8 3 protons periplasm, EC 1.6.5.3
   4 H [cytosol] + Nicotinamide adenine dinucleotide reduced [cytosol] + Menaquinone 8 [cytosol] => 3 H [periplasm] + Nicotinamide adenine dinucleotide [cytosol] + Menaquinol 8 [cytosol]
   Genes: nuoN and nuoM and nuoL and nuoK and nuoJ and nuoI and nuoH and nuoG and nuoF and nuoE and nuoC and nuoB and nuoA

40. Trimethylamine N oxide reductase menaquinol 8 periplasm
   H [periplasm] + Menaquinol 8 [cytosol] + Trimethylamine N oxide [periplasm] => H2O [periplasm] + Menaquinone 8 [cytosol] + trimethylamine [periplasm]
   Genes: (torZ and torY) or (torC and torA)

41. NADPH Quinone Reductase Menaquinone 8
   H + Nicotinamide adenine dinucleotide phosphate reduced + Menaquinone 8 => Nicotinamide adenine dinucleotide phosphate + Menaquinol 8  (cytosol)
   Genes: mdaB

42. Dimethyl sulfoxide reductase Demethylmenaquinol 8
   2 Demethylmenaquinol 8 + Dimethyl sulfoxide => H2O + Dimethyl sulfide + 2 Demethylmenaquinone 8  (cytosol)
   Genes: dmsA and dmsB and dmsC

43. glycerol 3 phosphate dehydrogenase demethylmenaquinone 8, EC 1.1.99.5
   2 Demethylmenaquinone 8 + Glycerol 3 phosphate => 2 Demethylmenaquinol 8 + Dihydroxyacetone phosphate  (cytosol)
   Genes: glpA and glpB and glpC

44. Dimethyl sulfoxide reductase Demethylmenaquinol 8 periplasm
   2 Demethylmenaquinol 8 [cytosol] + Dimethyl sulfoxide [periplasm] => H2O [periplasm] + Dimethyl sulfide [periplasm] + 2 Demethylmenaquinone 8 [cytosol]
   Genes: torZ and torY

45. Hydrogenase Demethylmenaquinone 8 2 protons periplasm, EC 1.18.99.1
   2 H [cytosol] + 2 Demethylmenaquinone 8 [cytosol] + H2 [cytosol] => 2 H [periplasm] + 2 Demethylmenaquinol 8 [cytosol]
   Genes: (hyaA and hyaB and hyaC) or (hybC and hybO)

46. Trimethylamine N oxide reductase demethylmenaquinol 8
   H + 2 Demethylmenaquinol 8 + Trimethylamine N oxide => H2O + 2 Demethylmenaquinone 8 + trimethylamine  (cytosol)
   Genes: dmsA and dmsB and dmsC

47. NADH dehydrogenase demethylmenaquinone 8 3 protons periplasm, EC 1.6.5.3
   4 H [cytosol] + Nicotinamide adenine dinucleotide reduced [cytosol] + 2 Demethylmenaquinone 8 [cytosol] => 3 H [periplasm] + Nicotinamide adenine dinucleotide [cytosol] + 2 Demethylmenaquinol 8 [cytosol]
   Genes: nuoN and nuoM and nuoL and nuoK and nuoJ and nuoI and nuoH and nuoG and nuoF and nuoE and nuoC and nuoB and nuoA

48. Trimethylamine N oxide reductase demethylmenaquinol 8 periplasm
   H [periplasm] + 2 Demethylmenaquinol 8 [cytosol] + Trimethylamine N oxide [periplasm] => H2O [periplasm] + 2 Demethylmenaquinone 8 [cytosol] + trimethylamine [periplasm]
   Genes: (torZ and torY) or (torC and torA)

49. NADH dehydrogenase demethylmenaquinone 8 0 protons
   H + Nicotinamide adenine dinucleotide reduced + 2 Demethylmenaquinone 8 => Nicotinamide adenine dinucleotide + 2 Demethylmenaquinol 8  (cytosol)
   Genes: ndh

50. NADPH Quinone Reductase 2 Demethylmenaquinone 8
   H + Nicotinamide adenine dinucleotide phosphate reduced + 2 Demethylmenaquinone 8 => Nicotinamide adenine dinucleotide phosphate + 2 Demethylmenaquinol 8  (cytosol)
   Genes: mdaB

Subsystem: Oxidative Phosphorylation